Methane metabolism in Halobacteroides halobius (strain ATCC 35273 / DSM 5150 / MD-1)
Subsystem of Path2Models BMID000000142070, a genome-scale metabolic model of Halobacteroides halobius (strain ATCC 35273 / DSM 5150 / MD-1). It holds 18 reactions and 28 genes.
The model assigns no subsystems; reactions are grouped by the KEGG pathway of their KEGG reaction, so a group may be only a fragment of its pathway. Arrows are two-way because the pipeline did not curate directions.

- D-fructofuranose 1,6-bisphosphate(4-) ⇌ D-glyceraldehyde 3-phosphate + glycerone phosphate in the intracellular. D-fructose-1,6-bisphosphate D-glyceraldehyde-3-phosphate-lyase (glycerone-phosphate-forming) (EC 4.1.2.13), encoded by Halha_2484 or Halha_2508.
- H(+) + D-fructofuranose 1,6-bisphosphate(4-) + ADP ⇌ ATP + beta-D-fructofuranose 6-phosphate(2-) in the intracellular. ATP:D-fructose-6-phosphate 1-phosphotransferase (EC 2.7.1.11), encoded by Halha_0398 or Halha_2483.
- H2O + D-fructofuranose 1,6-bisphosphate(4-) ⇌ beta-D-fructofuranose 6-phosphate(2-) + phosphate in the intracellular. D-Fructose-1,6-bisphosphate 1-phosphohydrolase (EC 3.1.3.11), encoded by Halha_2483 or Halha_0398.
- beta-D-fructofuranose 6-phosphate(2-) ⇌ D-arabino-hex-3-ulose 6-phosphate(2-) in the intracellular. D-arabino-hex-3-ulose-6-phosphate isomerase (EC 5.3.1.27), encoded by Halha_2326.
- H(+) + NADH(2-) + 3-phospho-hydroxypyruvate ⇌ 3-phospho-D-glycerate + NAD(+) in the intracellular. 3-Phospho-D-glycerate:NAD+ 2-oxidoreductase (EC 1.1.1.95), encoded by Halha_0026 or Halha_2528.
- 3-phospho-D-glycerate ⇌ 2-phospho-D-glycerate in the intracellular. 2-Phospho-D-glycerate 2,3-phosphomutase (EC 5.4.2.1, 5.4.2.4), encoded by Halha_1691 or Halha_1865 or Halha_2107.
- H2O + phosphoenolpyruvate ⇌ 2-phospho-D-glycerate in the intracellular. 2-phospho-D-glycerate hydro-lyase (phosphoenolpyruvate-forming) (EC 4.2.1.11), encoded by Halha_2106.
- CoA + acetyl phosphate(2-) ⇌ acetyl-CoA(4-) + phosphate in the intracellular. acetyl-CoA:phosphate acetyltransferase (EC 2.3.1.8), encoded by Halha_1427.
- H(+) + CO(2) + reduced ferredoxin + acetyl-CoA(4-) ⇌ CoA + oxidized ferredoxin + pyruvate in the intracellular. pyruvate:ferredoxin 2-oxidoreductase (CoA-acetylating) (EC 1.2.7.-, 1.2.7.1), encoded by Halha_0051 or Halha_0052 or Halha_0053 or Halha_0054 or Halha_2594 or Halha_0049.
- H2O + pyruvate + ATP ⇌ 2 H(+) + AMP + phosphoenolpyruvate + phosphate in the intracellular. ATP:pyruvate,water phosphotransferase (EC 2.7.9.2), encoded by Halha_0399.
- (2R)-2-O-phosphonato-3-sulfonatolactate(4-) ⇌ phosphoenolpyruvate + HSO(3)(-) in the intracellular. (2R)-O-phospho-3-sulfolactate sulfo-lyase (EC 4.4.1.19), encoded by Halha_1510.
- H(+) + acetyl-CoA(4-) + 5,6,7,8-tetrahydromethanopterin(3-) ⇌ CoA + 5-methyl-5,6,7,8-tetrahydromethanopterin + carbon monoxide(1+) in the intracellular. carbon monoxide dehydrogenase/acetyl-CoA synthase (CODH/ACS) (EC 1.2.7.4, 1.2.99.2, 2.1.1.245, 2.3.1.-, 2.3.1.169), encoded by Halha_1045 or Halha_1049 or Halha_1234 or Halha_1239.
- acetyl phosphate(2-) + ADP ⇌ acetate + ATP in the intracellular. ATP:acetate phosphotransferase (EC 2.7.2.1, 2.7.2.15), encoded by Halha_1426.
- (2R)-2-O-phosphonato-3-sulfonatolactate(4-) + H2O ⇌ (R)-3-sulfolactate + phosphate in the intracellular. (R)-2-phospho-3-sulfolactate phosphohydrolase (EC 3.1.3.71), encoded by Halha_1509.
- 3 H(+) + NH4(+) + 7,8-didemethyl-8-hydroxy-5-deazariboflavin + oxalate(2-) + 2 5'-deoxyadenosine + 2 L-methionine zwitterion ⇌ H(+) + 3-(4-hydroxyphenyl)pyruvate + 2 S-adenosyl-L-methionine + H2O + 5-amino-6-(D-ribitylamino)uracil in the intracellular. 4-hydroxyphenylpyruvate:5-amino-6-(D-ribitylamino)uracil 4-hydroxybenzyltransferase (EC 2.5.1.77), encoded by Halha_2354.
- (6R)-5,10-methylenetetrahydrofolate + H2O + glycine ⇌ L-serine + (6S)-5,6,7,8-tetrahydrofolate in the intracellular. 5,10-Methylenetetrahydrofolate:glycine hydroxymethyltransferase (EC 2.1.2.1), encoded by Halha_2471.
- H2O + glycine + 5,10-methylenetetrahydromethanopterin(3-) ⇌ L-serine + 5,6,7,8-tetrahydromethanopterin(3-) in the intracellular. 5,10-methylenetetrahydromethanopterin:glycine hydroxymethyltransferase (EC 2.1.2.-, 2.1.2.1), encoded by Halha_2471.
- L-serine + glyoxylate ⇌ glycine + 3-hydroxypyruvate in the intracellular. L-Serine:glyoxylate aminotransferase (EC 2.6.1.45), encoded by Halha_2471.

Genes: Halha_2484, Halha_2508, Halha_2106, Halha_1691, Halha_1865, Halha_2107, Halha_0398, Halha_2483, Halha_0051, Halha_0052, Halha_0053, Halha_0054, Halha_2594, Halha_0049, Halha_2326, Halha_0026, Halha_2528, Halha_2471, Halha_1427, Halha_1426, Halha_1045, Halha_1049, Halha_1234, Halha_1239, Halha_1510, Halha_1509, Halha_2354, Halha_0399